A KEGG organism pathway
Organism: Streptococcus equi subsp. zooepidemicus ATCC 35246 (Prokaryotes > Bacteria > Bacilli > Streptococcus)
Projected from a reference pathway through KEGG orthologs, so not all of it need apply to this organism.

[Reaction sequence 1]
1. D-Glucose 1-phosphate => dTDP-glucose. dTTP + D-Glucose 1-phosphate <=> Diphosphate + dTDP-glucose (R02328, EC 2.7.7.24). Catalysed by glucose-1-phosphate thymidylyltransferase: rfbA (SeseC_01598).
2. dTDP-glucose => dTDP-4-oxo-6-deoxy-D-glucose. dTDP-glucose <=> dTDP-4-oxo-6-deoxy-D-glucose + H2O (R06513, EC 4.2.1.46). Catalysed by dTDP-glucose 4,6-dehydratase: rfbB (SeseC_01596).
3. dTDP-4-oxo-6-deoxy-D-glucose <=> dTDP-4-dehydro-beta-L-rhamnose (R06514, EC 5.1.3.13). Catalysed by dTDP-4-dehydrorhamnose 3,5-epimerase: rfbC (SeseC_01597).
4. dTDP-4-dehydro-beta-L-rhamnose => dTDP-L-rhamnose. dTDP-L-rhamnose + NADP+ <=> dTDP-4-dehydro-beta-L-rhamnose + NADPH + H+ (R02777, EC 1.1.1.133). Catalysed by dTDP-4-dehydrorhamnose reductase: rfbD (SeseC_01120).

[Further reactions]
D-Glucose 1-phosphate <=> D-Glucose 6-phosphate (R08639, EC 5.4.2.2). Catalysed by phosphoglucomutase: manB (SeseC_01237), manB (SeseC_00740).
1D-myo-Inositol 3-phosphate => myo-Inositol. 1D-myo-Inositol 3-phosphate + H2O <=> myo-Inositol + Orthophosphate (R01187, EC 3.1.3.25). Catalysed by myo-inositol-1(or 4)-monophosphatase: suhB (SeseC_01201).
D-Glucose => D-Glucose 6-phosphate. ATP + D-Glucose <=> ADP + D-Glucose 6-phosphate (R00299, EC 2.7.1.2). Catalysed by glucokinase: glk (SeseC_00709).

The pathway described above: Streptomycin biosynthesis - Streptococcus equi subsp. zooepidemicus ATCC 35246
KEGG pathway sezo00521
Class: Metabolism > Biosynthesis of other secondary metabolites

[Modules complete in this genome]
dTDP-L-Rha biosynthesis, Glc-1P => dTDP-L-Rha (M00793)
